fatty acid elongation -- saturated in an organism or community that the file does not name
Subsystem of GCA_003315195.1 (dienerlab/2026_strain_course), a genome-scale metabolic model of an organism or community that the file does not name. It holds 88 reactions and 13 genes.

1. Dodecanoyl-[acyl-carrier protein]:malonyl-CoA C-acyltransferase(decarboxylating, oxoacyl- and enoyl-reducing), EC 2.3.1.85, 2.3.1.86
   H+ + NADH + (2E)-Dodecenoyl-[acp] -> NAD + Dodecanoyl-ACP  (cytosol)
   Genes: QNRV01000002_1_2 or QNRV01000006_1_3 or QNRV01000006_1_4 or QNRV01000015_1_13 or QNRV01000019_1_58 or QNRV01000027_1_21 or QNRV01000027_1_22 or QNRV01000045_1_9

2. dodecanoyl-[acyl-carrier-protein]:malonyl-[acyl-carrier-protein] C-acyltransferase (decarboxylating), EC 2.3.1.179, 2.3.1.41
   H+ + Dodecanoyl-ACP + Malonyl-acyl-carrierprotein- -> CO2 + 3-oxotetradecanoyl-acp + ACP  (cytosol)
   Genes: QNRV01000001_1_65 or QNRV01000002_1_2 or QNRV01000004_1_17 or QNRV01000004_1_21 or QNRV01000006_1_3 or QNRV01000006_1_4 or QNRV01000015_1_13 or QNRV01000027_1_21 or QNRV01000027_1_22 or QNRV01000045_1_9

3. (3R)-3-Hydroxytetradecanoyl-[acyl-carrier-protein]:NADP+ oxidoreductase, EC 2.3.1.85, 2.3.1.86
   NADP + HMA <-> H+ + NADPH + 3-oxotetradecanoyl-acp  (cytosol)
   Genes: QNRV01000001_1_66 or QNRV01000002_1_2 or QNRV01000004_1_19 or QNRV01000006_1_3 or QNRV01000006_1_4 or QNRV01000015_1_13 or QNRV01000027_1_21 or QNRV01000027_1_22 or QNRV01000045_1_9

4. (3R)-3-Hydroxybutanoyl-[acyl-carrier-protein] hydro-lyase, EC 4.2.1.59
   (R)-3-Hydroxybutanoyl-[acyl-carrier protein] -> H2O + But-2-enoyl-[acyl-carrier protein]  (cytosol)

5. Butyryl-[acyl-carrier protein]:malonyl-CoA C-acyltransferase(decarboxylating, oxoacyl- and enoyl-reducing), EC 2.3.1.85, 2.3.1.86
   H+ + NADH + But-2-enoyl-[acyl-carrier protein] -> NAD + Butyryl-ACP  (cytosol)
   Genes: QNRV01000002_1_2 or QNRV01000006_1_3 or QNRV01000006_1_4 or QNRV01000015_1_13 or QNRV01000019_1_58 or QNRV01000027_1_21 or QNRV01000027_1_22 or QNRV01000045_1_9

6. butyryl-[acyl-carrier protein]:malonyl-[acyl-carrier-protein] C-acyltransferase (decarboxylating), EC 2.3.1.179, 2.3.1.41
   H+ + Butyryl-ACP + Malonyl-acyl-carrierprotein- -> CO2 + 3-Oxohexanoyl-[acp] + ACP  (cytosol)
   Genes: QNRV01000001_1_65 or QNRV01000002_1_2 or QNRV01000004_1_17 or QNRV01000004_1_21 or QNRV01000006_1_3 or QNRV01000006_1_4 or QNRV01000015_1_13 or QNRV01000027_1_21 or QNRV01000027_1_22 or QNRV01000045_1_9

7. (3R)-3-Hydroxyhexanoyl-[acyl-carrier-protein]:NADP+ oxidoreductase, EC 2.3.1.85, 2.3.1.86
   NADP + D-3-Hydroxyhexanoyl-[acp] <-> H+ + NADPH + 3-Oxohexanoyl-[acp]  (cytosol)
   Genes: QNRV01000001_1_66 or QNRV01000002_1_2 or QNRV01000004_1_19 or QNRV01000006_1_3 or QNRV01000006_1_4 or QNRV01000015_1_13 or QNRV01000027_1_21 or QNRV01000027_1_22 or QNRV01000045_1_9

8. Butyryl-[acyl-carrier protein]:malonyl-CoA C-acyltransferase(decarboxylating, oxoacyl- and enoyl-reducing and thioester-hydrolysing), EC 1.3.1.10, 1.3.1.104, 1.3.1.39
   H+ + NADPH + But-2-enoyl-[acyl-carrier protein] -> NADP + Butyryl-ACP  (cytosol)
   Genes: QNRV01000019_1_58

9. 3-hydroxyacyl-[acyl-carrier-protein] dehydratase (n-C4:0), EC 4.2.1.59
   (R)-3-Hydroxyacyl-[acyl-carrier protein] <-> H2O + But-2-enoyl-[acyl-carrier protein]  (cytosol)

10. (3R)-3-Hydroxybutanoyl-[acyl-carrier-protein] hydro-lyase, EC 2.3.1.85, 2.3.1.86
   D-3-Hydroxyhexanoyl-[acp] <-> H2O + (2E)-Hexenoyl-[acp]  (cytosol)
   Genes: QNRV01000002_1_2 or QNRV01000006_1_3 or QNRV01000006_1_4 or QNRV01000015_1_13 or QNRV01000027_1_21 or QNRV01000027_1_22 or QNRV01000045_1_9

11. Hexanoyl-[acyl-carrier protein]:malonyl-CoA C-acyltransferase(decarboxylating, oxoacyl- and enoyl-reducing), EC 2.3.1.85, 2.3.1.86
   H+ + NADH + (2E)-Hexenoyl-[acp] -> NAD + Hexanoyl-ACP  (cytosol)
   Genes: QNRV01000002_1_2 or QNRV01000006_1_3 or QNRV01000006_1_4 or QNRV01000015_1_13 or QNRV01000019_1_58 or QNRV01000027_1_21 or QNRV01000027_1_22 or QNRV01000045_1_9

12. hexanoyl-[acyl-carrier protein]:malonyl-[acyl-carrier-protein] C-acyltransferase (decarboxylating), EC 2.3.1.179, 2.3.1.41
   H+ + Hexanoyl-ACP + Malonyl-acyl-carrierprotein- -> CO2 + 3-oxooctanoyl-acp + ACP  (cytosol)
   Genes: QNRV01000001_1_65 or QNRV01000002_1_2 or QNRV01000004_1_17 or QNRV01000004_1_21 or QNRV01000006_1_3 or QNRV01000006_1_4 or QNRV01000015_1_13 or QNRV01000027_1_21 or QNRV01000027_1_22 or QNRV01000045_1_9

13. (3R)-3-Hydroxyoctanoyl-[acyl-carrier-protein]:NADP+ oxidoreductase, EC 2.3.1.85, 2.3.1.86
   NADP + (R)-3-Hydroxyoctanoyl-[acyl-carrier protein] <-> H+ + NADPH + 3-oxooctanoyl-acp  (cytosol)
   Genes: QNRV01000001_1_66 or QNRV01000002_1_2 or QNRV01000004_1_19 or QNRV01000006_1_3 or QNRV01000006_1_4 or QNRV01000015_1_13 or QNRV01000027_1_21 or QNRV01000027_1_22 or QNRV01000045_1_9

14. Hexanoyl-[acyl-carrier protein]:oxoacyl- and enoyl-reducing and thioester-hydrolysing), EC 2.3.1.85, 2.3.1.86
   H+ + NADPH + (2E)-Hexenoyl-[acp] -> NADP + Hexanoyl-ACP  (cytosol)
   Genes: QNRV01000002_1_2 or QNRV01000006_1_3 or QNRV01000006_1_4 or QNRV01000015_1_13 or QNRV01000019_1_58 or QNRV01000027_1_21 or QNRV01000027_1_22 or QNRV01000045_1_9

15. (3R)-3-Hydroxypalmitoyl-[acyl-carrier-protein] hydro-lyase, EC 2.3.1.85, 2.3.1.86
   R-3-hydroxypalmitoyl-acyl-carrierprotein- <-> H2O + (2E)-Hexadecenoyl-[acp]  (cytosol)
   Genes: QNRV01000002_1_2 or QNRV01000006_1_3 or QNRV01000006_1_4 or QNRV01000015_1_13 or QNRV01000027_1_21 or QNRV01000027_1_22 or QNRV01000045_1_9

16. Hexadecanoyl-[acyl-carrier protein]:malonyl-CoA C-acyltransferase(decarboxylating, oxoacyl- and enoyl-reducing), EC 2.3.1.85, 2.3.1.86
   H+ + NADH + (2E)-Hexadecenoyl-[acp] -> NAD + hexadecanoyl-acp  (cytosol)
   Genes: QNRV01000002_1_2 or QNRV01000006_1_3 or QNRV01000006_1_4 or QNRV01000015_1_13 or QNRV01000019_1_58 or QNRV01000027_1_21 or QNRV01000027_1_22 or QNRV01000045_1_9

17. Hexadecanoyl-[acyl-carrier protein:malonyl-CoA C-acyltransferase(decarboxylating, oxoacyl- and enoyl-reducing and thioester-hydrolysing), EC 2.3.1.85, 2.3.1.86
   H+ + NADPH + (2E)-Hexadecenoyl-[acp] -> NADP + hexadecanoyl-acp  (cytosol)
   Genes: QNRV01000002_1_2 or QNRV01000006_1_3 or QNRV01000006_1_4 or QNRV01000015_1_13 or QNRV01000019_1_58 or QNRV01000027_1_21 or QNRV01000027_1_22 or QNRV01000045_1_9

18. trans hexadecenoyl-[acp] reductase, EC 1.3.1.9
   H+ + NADH + (2E)-Hexadecenoyl-[acp] -> NAD + Palmitoyl-ACP  (cytosol)
   Genes: QNRV01000019_1_58

19. 3-oxoacyl-[acyl-carrier-protein] synthase (n-C18:0), EC 2.3.1.179, 2.3.1.41
   H+ + Malonyl-acyl-carrierprotein- + Palmitoyl-ACP -> CO2 + ACP + 3-Oxooctadecanoyl-[acyl-carrier protein]  (cytosol)
   Genes: QNRV01000001_1_65 or QNRV01000004_1_17

20. 3-oxoacyl-[acyl-carrier-protein] reductase (n-C18:0), EC 1.1.1.100
   H+ + NADPH + 3-Oxooctadecanoyl-[acyl-carrier protein] <-> NADP + R-3-Hydroxyoctadecanoyl-acyl-carrierprotein-  (cytosol)
   Genes: QNRV01000001_1_66 or QNRV01000004_1_19

21. 3-hydroxyacyl-[acyl-carrier-protein] dehydratase (n-C18:0), EC 4.2.1.59
   R-3-Hydroxyoctadecanoyl-acyl-carrierprotein- -> H2O + trans-octadec-2-enoyl-[acyl-carrier protein]  (cytosol)

22. trans hexadecenoyl-[acp] reductase (NADPH, B-specific), EC 1.3.1.10, 1.3.1.104, 1.3.1.39
   H+ + NADPH + (2E)-Hexadecenoyl-[acp] <-> NADP + Palmitoyl-ACP  (cytosol)
   Genes: QNRV01000019_1_58

23. (3R)-3-Hydroxybutanoyl-[acyl-carrier-protein] hydro-lyase, EC 2.3.1.85, 2.3.1.86
   (R)-3-Hydroxyoctanoyl-[acyl-carrier protein] -> H2O + (2E)-Octenoyl-[acp]  (cytosol)
   Genes: QNRV01000002_1_2 or QNRV01000006_1_3 or QNRV01000006_1_4 or QNRV01000015_1_13 or QNRV01000027_1_21 or QNRV01000027_1_22 or QNRV01000045_1_9

24. Octanoyl-[acyl-carrier protein]:malonyl-CoA C-acyltransferase(decarboxylating, oxoacyl- and enoyl-reducing), EC 2.3.1.85, 2.3.1.86
   H+ + NADH + (2E)-Octenoyl-[acp] -> NAD + Octanoyl-ACP  (cytosol)
   Genes: QNRV01000002_1_2 or QNRV01000006_1_3 or QNRV01000006_1_4 or QNRV01000015_1_13 or QNRV01000019_1_58 or QNRV01000027_1_21 or QNRV01000027_1_22 or QNRV01000045_1_9

25. Octanoyl-[acyl-carrier protein]:malonyl-[acyl-carrier-protein] C-acyltransferase (decarboxylating), EC 2.3.1.179, 2.3.1.41
   H+ + Octanoyl-ACP + Malonyl-acyl-carrierprotein- -> CO2 + 3-oxodecanoyl-acp + ACP  (cytosol)
   Genes: QNRV01000001_1_65 or QNRV01000002_1_2 or QNRV01000004_1_17 or QNRV01000004_1_21 or QNRV01000006_1_3 or QNRV01000006_1_4 or QNRV01000015_1_13 or QNRV01000027_1_21 or QNRV01000027_1_22 or QNRV01000045_1_9

26. (3R)-3-Hydroxydecanoyl-[acyl-carrier-protein]:NADP+ oxidoreductase, EC 2.3.1.85, 2.3.1.86
   H+ + NADPH + 3-oxodecanoyl-acp -> NADP + (R)-3-Hydroxydecanoyl-[acyl-carrier protein]  (cytosol)
   Genes: QNRV01000001_1_66 or QNRV01000002_1_2 or QNRV01000004_1_19 or QNRV01000006_1_3 or QNRV01000006_1_4 or QNRV01000015_1_13 or QNRV01000027_1_21 or QNRV01000027_1_22 or QNRV01000045_1_9

27. (3R)-3-Hydroxybutanoyl-[acyl-carrier-protein] hydro-lyase, EC 2.3.1.85, 2.3.1.86
   (R)-3-Hydroxydecanoyl-[acyl-carrier protein] <-> H2O + (2E)-Decenoyl-[acp]  (cytosol)
   Genes: QNRV01000002_1_2 or QNRV01000006_1_3 or QNRV01000006_1_4 or QNRV01000015_1_13 or QNRV01000027_1_21 or QNRV01000027_1_22 or QNRV01000045_1_9

28. Decanoyl-[acyl-carrier protein]:malonyl-CoA C-acyltransferase(decarboxylating, oxoacyl- and enoyl-reducing), EC 2.3.1.85, 2.3.1.86
   H+ + NADH + (2E)-Decenoyl-[acp] -> NAD + Decanoyl-ACP  (cytosol)
   Genes: QNRV01000002_1_2 or QNRV01000006_1_3 or QNRV01000006_1_4 or QNRV01000015_1_13 or QNRV01000019_1_58 or QNRV01000027_1_21 or QNRV01000027_1_22 or QNRV01000045_1_9

29. Decanoyl-[acyl-carrier protein]:malonyl-[acyl-carrier-protein] C-acyltransferase (decarboxylating), EC 2.3.1.179, 2.3.1.41
   H+ + Decanoyl-ACP + Malonyl-acyl-carrierprotein- -> CO2 + 3-oxododecanoyl-acp + ACP  (cytosol)
   Genes: QNRV01000001_1_65 or QNRV01000002_1_2 or QNRV01000004_1_17 or QNRV01000004_1_21 or QNRV01000006_1_3 or QNRV01000006_1_4 or QNRV01000015_1_13 or QNRV01000027_1_21 or QNRV01000027_1_22 or QNRV01000045_1_9

30. (3R)-3-Hydroxydodecanoyl-[acyl-carrier-protein]:NADP+ oxidoreductase, EC 2.3.1.85, 2.3.1.86
   NADP + D-3-Hydroxydodecanoyl-[acp] <-> H+ + NADPH + 3-oxododecanoyl-acp  (cytosol)
   Genes: QNRV01000001_1_66 or QNRV01000002_1_2 or QNRV01000004_1_19 or QNRV01000006_1_3 or QNRV01000006_1_4 or QNRV01000015_1_13 or QNRV01000027_1_21 or QNRV01000027_1_22 or QNRV01000045_1_9

31. Decanoyl-[acyl-carrier protein]:malonyl-CoA C-acyltransferase(decarboxylating, oxoacyl- and enoyl-reducing and thioester-hydrolysing), EC 2.3.1.85, 2.3.1.86
   H+ + NADPH + (2E)-Decenoyl-[acp] -> NADP + Decanoyl-ACP  (cytosol)
   Genes: QNRV01000002_1_2 or QNRV01000006_1_3 or QNRV01000006_1_4 or QNRV01000015_1_13 or QNRV01000019_1_58 or QNRV01000027_1_21 or QNRV01000027_1_22 or QNRV01000045_1_9

32. Octanoyl-[acyl-carrier protein]:malonyl-CoA C-acyltransferase(decarboxylating, oxoacyl- and enoyl-reducing and thioester-hydrolysing), EC 2.3.1.85, 2.3.1.86
   H+ + NADPH + (2E)-Octenoyl-[acp] -> NADP + Octanoyl-ACP  (cytosol)
   Genes: QNRV01000002_1_2 or QNRV01000006_1_3 or QNRV01000006_1_4 or QNRV01000015_1_13 or QNRV01000019_1_58 or QNRV01000027_1_21 or QNRV01000027_1_22 or QNRV01000045_1_9

33. (3R)-3-Hydroxypalmitoyl-[acyl-carrier-protein] hydro-lyase, EC 2.3.1.85, 2.3.1.86
   HMA <-> H2O + (2E)-Tetradecenoyl-[acp]  (cytosol)
   Genes: QNRV01000002_1_2 or QNRV01000006_1_3 or QNRV01000006_1_4 or QNRV01000015_1_13 or QNRV01000027_1_21 or QNRV01000027_1_22 or QNRV01000045_1_9

34. Tetradecanoyl-[acyl-carrier protein]:malonyl-CoA C-acyltransferase(decarboxylating, oxoacyl- and enoyl-reducing), EC 2.3.1.85, 2.3.1.86
   H+ + NADH + (2E)-Tetradecenoyl-[acp] -> NAD + Myristoyl-ACP  (cytosol)
   Genes: QNRV01000002_1_2 or QNRV01000006_1_3 or QNRV01000006_1_4 or QNRV01000015_1_13 or QNRV01000019_1_58 or QNRV01000027_1_21 or QNRV01000027_1_22 or QNRV01000045_1_9

35. Tetradecanoyl-[acyl-carrier protein]:malonyl-[acyl-carrier-protein] C-acyltransferase (decarboxylating), EC 2.3.1.179, 2.3.1.41
   H+ + Myristoyl-ACP + Malonyl-acyl-carrierprotein- -> CO2 + 3-oxohexadecanoyl-acp + ACP  (cytosol)
   Genes: QNRV01000001_1_65 or QNRV01000002_1_2 or QNRV01000004_1_17 or QNRV01000004_1_21 or QNRV01000006_1_3 or QNRV01000006_1_4 or QNRV01000015_1_13 or QNRV01000027_1_21 or QNRV01000027_1_22 or QNRV01000045_1_9

36. (3R)-3-Hydroxypalmitoyl-[acyl-carrier-protein]:NADP+ oxidoreductase, EC 2.3.1.85, 2.3.1.86
   NADP + R-3-hydroxypalmitoyl-acyl-carrierprotein- <-> H+ + NADPH + 3-oxohexadecanoyl-acp  (cytosol)
   Genes: QNRV01000001_1_66 or QNRV01000002_1_2 or QNRV01000004_1_19 or QNRV01000006_1_3 or QNRV01000006_1_4 or QNRV01000015_1_13 or QNRV01000027_1_21 or QNRV01000027_1_22 or QNRV01000045_1_9

37. Tetradecanoyl-[acyl-carrier protein]:malonyl-CoA C-acyltransferase(decarboxylating, oxoacyl- and enoyl-reducing and thioester-hydrolysing), EC 2.3.1.85, 2.3.1.86
   H+ + NADPH + (2E)-Tetradecenoyl-[acp] -> NADP + Myristoyl-ACP  (cytosol)
   Genes: QNRV01000002_1_2 or QNRV01000006_1_3 or QNRV01000006_1_4 or QNRV01000015_1_13 or QNRV01000019_1_58 or QNRV01000027_1_21 or QNRV01000027_1_22 or QNRV01000045_1_9

38. (3R)-3-Hydroxybutanoyl-[acyl-carrier protein]:NADP+ oxidoreductase, EC 2.3.1.85, 2.3.1.86
   NADP + (R)-3-Hydroxybutanoyl-[acyl-carrier protein] <-> H+ + NADPH + Acetoacetyl-ACP  (cytosol)
   Genes: QNRV01000001_1_66 or QNRV01000002_1_2 or QNRV01000004_1_19 or QNRV01000006_1_3 or QNRV01000006_1_4 or QNRV01000015_1_13 or QNRV01000027_1_21 or QNRV01000027_1_22 or QNRV01000045_1_9

39. Acyl-[acyl-carrier-protein]:malonyl-[acyl-carrier-protein] C-acyltransferase (decarboxylating), EC 2.3.1.179, 2.3.1.41
   H+ + Malonyl-acyl-carrierprotein- + Acetyl-ACP -> CO2 + Acetoacetyl-ACP + ACP  (cytosol)
   Genes: QNRV01000001_1_65 or QNRV01000002_1_2 or QNRV01000004_1_17 or QNRV01000004_1_21 or QNRV01000006_1_3 or QNRV01000006_1_4 or QNRV01000015_1_13 or QNRV01000027_1_21 or QNRV01000027_1_22 or QNRV01000045_1_9

40. Dodecanoyl-[acyl-carrier protein]: malonyl-CoA C-acyltransferase(decarboxylating, oxoacyl- and enoyl-reducing and thioester-hydrolysing), EC 2.3.1.85, 2.3.1.86
   H+ + NADPH + (2E)-Dodecenoyl-[acp] -> NADP + Dodecanoyl-ACP  (cytosol)
   Genes: QNRV01000002_1_2 or QNRV01000006_1_3 or QNRV01000006_1_4 or QNRV01000015_1_13 or QNRV01000019_1_58 or QNRV01000027_1_21 or QNRV01000027_1_22 or QNRV01000045_1_9

41. 4-methyl-3-oxo-hexanoyl-ACP:NADP+ oxidoreductase, EC 1.1.1.100
   H+ + NADPH + 4-methyl-3-oxo-hexanoyl-ACP <-> NADP + 4-methyl-3-hydroxy-hexanoyl-ACP  (cytosol)
   Genes: QNRV01000001_1_66 or QNRV01000004_1_19

42. 6-methyl-3-oxo-octanoyl-ACP:NADP+ oxidoreductase, EC 1.1.1.100
   H+ + NADPH + 6-methyl-3-oxo-octanoyl-ACP <-> NADP + 6-methyl-3-hydroxy-octanoyl-ACP  (cytosol)
   Genes: QNRV01000001_1_66 or QNRV01000004_1_19

43. 8-methyl-3-oxo-decanoyl-ACP:NADP+ oxidoreductase, EC 1.1.1.100
   H+ + NADPH + 8-methyl-3-oxo-decanoyl-ACP <-> NADP + 8-methyl-3-hydroxy-decanoyl-ACP  (cytosol)
   Genes: QNRV01000001_1_66 or QNRV01000004_1_19

44. 10-methyl-3-oxo-dodecanoyl-ACP:NADP+ oxidoreductase, EC 1.1.1.100
   H+ + NADPH + 10-methyl-3-oxo-dodecanoyl-ACP <-> NADP + 10-methyl-3-hydroxy-dodecanoyl-ACP  (cytosol)
   Genes: QNRV01000001_1_66 or QNRV01000004_1_19

45. 12-methyl-3-oxo-tetra-decanoyl-ACP:NADP+ oxidoreductase, EC 1.1.1.100
   H+ + NADPH + 12-methyl-3-oxo-tetra-decanoyl-ACP <-> NADP + 12-methyl-3-hydroxy-tetra-decanoyl-ACP  (cytosol)
   Genes: QNRV01000001_1_66 or QNRV01000004_1_19

46. 14-methyl-3-oxo-hexa-decanoyl-ACP:NADP+ oxidoreductase, EC 1.1.1.100
   H+ + NADPH + 14-methyl-3-oxo-hexa-decanoyl-ACP <-> NADP + 14-methyl-3-hydroxy-hexa-decanoyl-ACP  (cytosol)
   Genes: QNRV01000001_1_66 or QNRV01000004_1_19

47. 5-methyl-3-oxo-hexanoyl-ACP:NADP+ oxidoreductase, EC 1.1.1.100
   H+ + NADPH + 5-methyl-3-oxo-hexanoyl-ACP <-> NADP + 5-methyl-3-hydroxy-hexanoyl-ACP  (cytosol)
   Genes: QNRV01000001_1_66 or QNRV01000004_1_19

48. 7-methyl-3-oxo-octanoyl-ACP:NADP+ oxidoreductase, EC 1.1.1.100
   H+ + NADPH + 7-methyl-3-oxo-octanoyl-ACP <-> NADP + 7-methyl-3-hydroxy-octanoyl-ACP  (cytosol)
   Genes: QNRV01000001_1_66 or QNRV01000004_1_19

49. 9-methyl-3-oxo-decanoyl-ACP:NADP+ oxidoreductase, EC 1.1.1.100
   H+ + NADPH + 9-methyl-3-oxo-decanoyl-ACP <-> NADP + 9-methyl-3-hydroxy-decanoyl-ACP  (cytosol)
   Genes: QNRV01000001_1_66 or QNRV01000004_1_19

50. 11-methyl-3-oxo-dodecanoyl-ACP:NADP+ oxidoreductase, EC 1.1.1.100
   H+ + NADPH + 11-methyl-3-oxo-dodecanoyl-ACP <-> NADP + 11-methyl-3-hydroxy-dodecanoyl-ACP  (cytosol)
   Genes: QNRV01000001_1_66 or QNRV01000004_1_19

51. 13-methyl-3-oxo-tetra-decanoyl-ACP:NADP+ oxidoreductase, EC 1.1.1.100
   H+ + NADPH + 13-methyl-3-oxo-tetra-decanoyl-ACP <-> NADP + 13-methyl-3-hydroxy-tetra-decanoyl-ACP  (cytosol)
   Genes: QNRV01000001_1_66 or QNRV01000004_1_19

52. 15-methyl-3-oxo-hexa-decanoyl-ACP:NADP+ oxidoreductase, EC 1.1.1.100
   H+ + NADPH + 15-methyl-3-oxo-hexa-decanoyl-ACP <-> NADP + 15-methyl-3-hydroxy-hexa-decanoyl-ACP  (cytosol)
   Genes: QNRV01000001_1_66 or QNRV01000004_1_19

53. 4-methyl-3-oxo-pentanoyl-ACP:NADP+ oxidoreductase, EC 1.1.1.100
   H+ + NADPH + 4-methyl-3-oxo-pentanoyl-ACP <-> NADP + 4-methyl-3-hydroxy-pentanoyl-ACP  (cytosol)
   Genes: QNRV01000001_1_66 or QNRV01000004_1_19

54. 6-methyl-3-oxo-heptanoyl-ACP:NADP+ oxidoreductase, EC 1.1.1.100
   H+ + NADPH + 6-methyl-3-oxo-heptanoyl-ACP <-> NADP + 6-methyl-3-hydroxy-heptanoyl-ACP  (cytosol)
   Genes: QNRV01000001_1_66 or QNRV01000004_1_19

55. 8-methyl-3-oxo-nonanoyl-ACP:NADP+ oxidoreductase, EC 1.1.1.100
   H+ + NADPH + 8-methyl-3-oxo-nonanoyl-ACP <-> NADP + 8-methyl-3-hydroxy-nonanoyl-ACP  (cytosol)
   Genes: QNRV01000001_1_66 or QNRV01000004_1_19

56. 10-methyl-3-oxo-undecanoyl-ACP:NADP+ oxidoreductase, EC 1.1.1.100
   H+ + NADPH + 10-methyl-3-oxo-undecanoyl-ACP <-> NADP + 10-methyl-3-hydroxy-undecanoyl-ACP  (cytosol)
   Genes: QNRV01000001_1_66 or QNRV01000004_1_19

57. 12-methyl-3-oxo-tridecanoyl-ACP:NADP+ oxidoreductase, EC 1.1.1.100
   H+ + NADPH + 12-methyl-3-oxo-tridecanoyl-ACP <-> NADP + 12-methyl-3-hydroxy-tridecanoyl-ACP  (cytosol)
   Genes: QNRV01000001_1_66 or QNRV01000004_1_19

58. 14-methyl-3-oxo-pentadecanoyl-ACP:NADP+ oxidoreductase, EC 1.1.1.100
   H+ + NADPH + 14-methyl-3-oxo-pentadecanoyl-ACP <-> NADP + 14-methyl-3-hydroxy-pentadecanoyl-ACP  (cytosol)
   Genes: QNRV01000001_1_66 or QNRV01000004_1_19

59. 3-Hydroxyoctodecanoyl-ACP:NADP+ oxidoreductase, EC 1.1.1.100
   H+ + NADPH + 3-Oxooctodecanoyl-ACP <-> NADP + 3-Hydroxyoctodecanoyl-ACP  (cytosol)
   Genes: QNRV01000001_1_66 or QNRV01000004_1_19

60. acyl-[acyl-carrier-protein]:NAD+ oxidoreductase, EC 1.3.1.9
   H+ + NADH + trans-2,3-Dehydroacyl-[acyl-carrier protein] -> NAD + Acyl-[acyl-carrier protein]  (cytosol)
   Genes: QNRV01000019_1_58

61. Acyl-[acyl-carrier protein]:NADP+ oxidoreductase (A-specific), EC 1.3.1.10, 1.3.1.104, 1.3.1.39
   H+ + NADPH + trans-2,3-Dehydroacyl-[acyl-carrier protein] -> NADP + Acyl-[acyl-carrier protein]  (cytosol)
   Genes: QNRV01000019_1_58

62. (3R)-3-Hydroxypalmitoyl-[acyl-carrier protein] hydro-lyase, EC 4.2.1.59
   R-3-hydroxypalmitoyl-acyl-carrierprotein- <-> H2O + 2-Hexadecenoyl-[acyl-carrier protein]  (cytosol)

63. rxn07579, EC 1.3.1.9
   H+ + NADH + (2E)-Octadecenoyl-[acp] -> NAD + Stearoyl-[acyl-carrier protein]  (cytosol)
   Genes: QNRV01000019_1_58

64. 3-oxoacyl-[acyl-carrier-protein] synthase (n-C12:1), EC 2.3.1.179, 2.3.1.41
   H+ + Malonyl-acyl-carrierprotein- + cis-dec-3-enoyl-[acyl-carrier protein] -> CO2 + ACP + 3-oxo-cis-dodec-5-enoyl-[acyl-carrier protein]  (cytosol)
   Genes: QNRV01000001_1_65 or QNRV01000004_1_17

65. 3-oxoacyl-[acyl-carrier-protein] reductase (n-C12:1), EC 1.1.1.100
   H+ + NADPH + 3-oxo-cis-dodec-5-enoyl-[acyl-carrier protein] <-> NADP + (R)-3-hydroxy-cis-dodec-5-enoyl-[acyl-carrier protein]  (cytosol)
   Genes: QNRV01000001_1_66 or QNRV01000004_1_19

66. 3-hydroxyacyl-[acyl-carrier-protein] dehydratase (n-C12:1), EC 4.2.1.59
   (R)-3-hydroxy-cis-dodec-5-enoyl-[acyl-carrier protein] -> H2O + trans-3-cis-5-dodecenoyl-[acyl-carrier protein]  (cytosol)

67. enoyl-[acyl-carrier-protein] reductase (NADH) (n-C12:1), EC 1.3.1.9
   H+ + NADH + trans-3-cis-5-dodecenoyl-[acyl-carrier protein] <-> NAD + cis-dodec-5-enoyl-[acyl-carrier protein]  (cytosol)
   Genes: QNRV01000019_1_58

68. 3-oxoacyl-[acyl-carrier-protein] synthase (n-C14:1), EC 2.3.1.179, 2.3.1.41
   H+ + Malonyl-acyl-carrierprotein- + cis-dodec-5-enoyl-[acyl-carrier protein] -> CO2 + ACP + 3-oxo-cis-myristol-7-eoyl-[acyl-carrier protein]  (cytosol)
   Genes: QNRV01000001_1_65 or QNRV01000004_1_17

69. 3-oxoacyl-[acyl-carrier-protein] reductase (n-C14:1), EC 1.1.1.100
   H+ + NADPH + 3-oxo-cis-myristol-7-eoyl-[acyl-carrier protein] <-> NADP + (R)-3-hydroxy-cis-myristol-7-eoyl-[acyl-carrier protein]  (cytosol)
   Genes: QNRV01000001_1_66 or QNRV01000004_1_19

70. 3-hydroxyacyl-[acyl-carrier-protein] dehydratase (n-C14:1), EC 4.2.1.59
   (R)-3-hydroxy-cis-myristol-7-eoyl-[acyl-carrier protein] -> H2O + trans-3-cis-7-myristoleoyl-[acyl-carrier protein]  (cytosol)

71. enoyl-[acyl-carrier-protein] reductase (NADH) (n-C14:1), EC 1.3.1.9
   H+ + NADH + trans-3-cis-7-myristoleoyl-[acyl-carrier protein] <-> NAD + Tetradecenoyl-ACP  (cytosol)
   Genes: QNRV01000019_1_58

72. 3-oxoacyl-[acyl-carrier-protein] synthase (n-C16:1), EC 2.3.1.179, 2.3.1.41
   H+ + Malonyl-acyl-carrierprotein- + Tetradecenoyl-ACP -> CO2 + ACP + 3-oxo-cis-palm-9-eoyl-[acyl-carrier protein]  (cytosol)
   Genes: QNRV01000001_1_65 or QNRV01000004_1_17

73. 3-oxoacyl-[acyl-carrier-protein] reductase (n-C16:1), EC 1.1.1.100
   H+ + NADPH + 3-oxo-cis-palm-9-eoyl-[acyl-carrier protein] <-> NADP + (R)-3-hydroxy-cis-palm-9-eoyl-[acyl-carrier protein]  (cytosol)
   Genes: QNRV01000001_1_66 or QNRV01000004_1_19

74. 3-hydroxyacyl-[acyl-carrier-protein] dehydratase (n-C16:1), EC 4.2.1.59
   (R)-3-hydroxy-cis-palm-9-eoyl-[acyl-carrier protein] -> H2O + trans-3-cis-9-palmitoleoyl-[acyl-carrier protein]  (cytosol)

75. enoyl-[acyl-carrier-protein] reductase (NADH) (n-C16:1), EC 1.3.1.9
   H+ + NADH + trans-3-cis-9-palmitoleoyl-[acyl-carrier protein] <-> NAD + Hexadecenoyl-ACP  (cytosol)
   Genes: QNRV01000019_1_58

76. 3-oxoacyl-[acyl-carrier-protein] synthase (n-C18:1), EC 2.3.1.179, 2.3.1.41
   H+ + Malonyl-acyl-carrierprotein- + Hexadecenoyl-ACP -> CO2 + ACP + 3-oxo-cis-vacc-11-enoyl-[acyl-carrier protein]  (cytosol)
   Genes: QNRV01000001_1_65 or QNRV01000004_1_17

77. 3-oxoacyl-[acyl-carrier-protein] reductase (n-C18:1), EC 1.1.1.100
   H+ + NADPH + 3-oxo-cis-vacc-11-enoyl-[acyl-carrier protein] <-> NADP + (R)-3-hydroxy-cis-vacc-11-enoyl-[acyl-carrier protein]  (cytosol)
   Genes: QNRV01000001_1_66 or QNRV01000004_1_19

78. 3-hydroxyacyl-[acyl-carrier-protein] dehydratase (n-C18:1), EC 4.2.1.59
   (R)-3-hydroxy-cis-vacc-11-enoyl-[acyl-carrier protein] -> H2O + trans-3-cis-11-vacceoyl-[acyl-carrier protein]  (cytosol)

79. enoyl-[acyl-carrier-protein] reductase (NADH) (n-C18:1), EC 1.3.1.9
   H+ + NADH + trans-3-cis-11-vacceoyl-[acyl-carrier protein] <-> NAD + Octadecenoyl-ACP  (cytosol)
   Genes: QNRV01000019_1_58

80. enoyl-[acyl-carrier-protein] reductase (NADPH) (n-C18:1), EC 1.3.1.10, 1.3.1.104, 1.3.1.39
   H+ + NADPH + trans-3-cis-11-vacceoyl-[acyl-carrier protein] <-> NADP + Octadecenoyl-ACP  (cytosol)
   Genes: QNRV01000019_1_58

81. enoyl-[acyl-carrier-protein] reductase (NADPH) (n-C16:1), EC 1.3.1.10, 1.3.1.104, 1.3.1.39
   H+ + NADPH + trans-3-cis-9-palmitoleoyl-[acyl-carrier protein] <-> NADP + Hexadecenoyl-ACP  (cytosol)
   Genes: QNRV01000019_1_58

82. enoyl-[acyl-carrier-protein] reductase (NADPH) (n-C14:1), EC 1.3.1.10, 1.3.1.104, 1.3.1.39
   H+ + NADPH + trans-3-cis-7-myristoleoyl-[acyl-carrier protein] <-> NADP + Tetradecenoyl-ACP  (cytosol)
   Genes: QNRV01000019_1_58

83. enoyl-[acyl-carrier-protein] reductase (NADPH) (n-C12:1), EC 1.3.1.10, 1.3.1.104, 1.3.1.39
   H+ + NADPH + trans-3-cis-5-dodecenoyl-[acyl-carrier protein] <-> NADP + cis-dodec-5-enoyl-[acyl-carrier protein]  (cytosol)
   Genes: QNRV01000019_1_58

84. b-ketoacyl synthetase (Iso-C14:0), EC 2.3.1.179, 2.3.1.41
   12 H+ + 8 NADPH + 4 Malonyl-acyl-carrierprotein- + Iso-C6:0 ACP -> 4 H2O + 8 NADP + 4 CO2 + 4 ACP + Iso-C14:0 ACP  (cytosol)
   Genes: QNRV01000001_1_65 or QNRV01000004_1_17

85. b-ketoacyl synthetase (Iso-C15:0), EC 2.3.1.179, 2.3.1.41
   12 H+ + 8 NADPH + 4 Malonyl-acyl-carrierprotein- + Iso-C7:0 ACP -> 4 H2O + 8 NADP + 4 CO2 + 4 ACP + iso-C15:0 ACP  (cytosol)
   Genes: QNRV01000001_1_65 or QNRV01000004_1_17

86. b-ketoacyl synthetase (C15:0), EC 2.3.1.179, 2.3.1.41
   15 H+ + 10 NADPH + 5 Malonyl-acyl-carrierprotein- + Fatty Acid (n-C5:0 ACP) -> 5 H2O + 10 NADP + 5 CO2 + 5 ACP + pentadecanoyl-ACP (n-C15:0ACP)  (cytosol)
   Genes: QNRV01000001_1_65 or QNRV01000004_1_17

87. b-ketoacyl synthetase (Iso-C16:0), EC 2.3.1.179, 2.3.1.41
   15 H+ + 10 NADPH + 5 Malonyl-acyl-carrierprotein- + Iso-C6:0 ACP -> 5 H2O + 10 NADP + 5 CO2 + 5 ACP + Iso-C16:0 ACP  (cytosol)
   Genes: QNRV01000001_1_65 or QNRV01000004_1_17

88. b-ketoacyl synthetase (C17:0), EC 2.3.1.179, 2.3.1.41
   18 H+ + 12 NADPH + 6 Malonyl-acyl-carrierprotein- + Fatty Acid (n-C5:0 ACP) -> 6 H2O + 12 NADP + 6 CO2 + 6 ACP + heptadecanoyl-ACP (n-C17:0ACP)  (cytosol)
   Genes: QNRV01000001_1_65 or QNRV01000004_1_17

Genes: QNRV01000002_1_2, QNRV01000006_1_3, QNRV01000006_1_4, QNRV01000015_1_13, QNRV01000019_1_58, QNRV01000027_1_21, QNRV01000027_1_22, QNRV01000045_1_9, QNRV01000001_1_66, QNRV01000004_1_19, QNRV01000001_1_65, QNRV01000004_1_17, QNRV01000004_1_21